A KEGG organism pathway
Organism: Pseudomonas aeruginosa PAO1-VE2 (Prokaryotes > Bacteria > other Gammaproteobacteria > Pseudomonas)
Genes are placed on KEGG's reference pathway by orthology. The organism may not use every step.

## Genes
nth (N296_3618): endonuclease III [K10773; EC 3.2.2.-, 4.2.99.18]
ung (N296_775): uracil-DNA glycosylase [K03648; EC 3.2.2.27]
mutY (N296_5322): A/G-specific adenine glycosylase [K03575; EC 3.2.2.31]
N296_4139: methylpurine-DNA glycosylase family protein [K03652; EC 3.2.2.21]
mutM (N296_366): formamidopyrimidine-DNA glycosylase [K10563; EC 3.2.2.23, 4.2.99.18]
N296_1733: hypothetical protein [K01247; EC 3.2.2.21]
tag (N296_10): DNA-3-methyladenine glycosylase I family protein [K01246; EC 3.2.2.20]
xth (N296_2617): exodeoxyribonuclease III [K01142; EC 3.1.11.2]
xth (N296_4304): exodeoxyribonuclease III [K01142; EC 3.1.11.2]
N296_5512: exodeoxyribonuclease III family protein [K01142; EC 3.1.11.2]
polA (N296_5680): DNA polymerase I [K02335; EC 2.7.7.7]
recJ (N296_3848): single-stranded-DNA-specific exonuclease RecJ [K07462; EC 3.1.-.-]
ligA (N296_1571): DNA ligase, NAD-dependent [K01972; EC 6.5.1.2]

Name of this pathway: Base excision repair - Pseudomonas aeruginosa PAO1-VE2
KEGG pathway paei03410
Class: Genetic Information Processing > Replication and repair

Base excision repair (BER) is the predominant DNA damage repair pathway for the processing of small base lesions, derived from oxidation and alkylation damages. BER is normally defined as DNA repair initiated by lesion-specific DNA glycosylases and completed by either of the two sub-pathways: short-patch BER where only one nucleotide is replaced and long-patch BER where 2-13 nucleotides are replaced. Each sub-pathway of BER relies on the formation of protein complexes that assemble at the site of the DNA lesion and facilitate repair in a coordinated fashion. This process of complex formation appears to provide an increase in specificity and efficiency to the BER pathway, thereby facilitating the maintenance of genome integrity by preventing the accumulation of highly toxic repair intermediates.
